Histidine metabolism - Mannheimia haemolytica M42548
KEGG pathway mhx00340
Organism: Mannheimia haemolytica M42548 (Prokaryotes > Bacteria > other Gammaproteobacteria > Mannheimia)
The steps and any description are KEGG's general ones. This genome's genes are matched to them by orthology.
Class: Metabolism > Amino acid metabolism

## Histidine biosynthesis, PRPP => histidine (module M00026, complete in this genome)
1. 5-Phospho-alpha-D-ribose 1-diphosphate <=> 1-(5-Phospho-D-ribosyl)-ATP. 1-(5-Phospho-D-ribosyl)-ATP + Diphosphate <=> ATP + 5-Phospho-alpha-D-ribose 1-diphosphate (R01071, EC 2.4.2.17). Catalysed by ATP phosphoribosyltransferase: hisG (MHH_c09320).
2. 1-(5-Phospho-D-ribosyl)-ATP => Phosphoribosyl-AMP. 1-(5-Phospho-D-ribosyl)-ATP + H2O <=> Phosphoribosyl-AMP + Diphosphate (R04035, EC 3.6.1.31). Catalysed by phosphoribosyl-AMP cyclohydrolase / phosphoribosyl-ATP pyrophosphohydrolase: hisI (MHH_c01200).
3. Phosphoribosyl-AMP => 5-(5-Phospho-D-ribosylaminoformimino)-1-(5-phosphoribosyl)-imidazole-4-carboxamide. Phosphoribosyl-AMP + H2O <=> 5-(5-Phospho-D-ribosylaminoformimino)-1-(5-phosphoribosyl)-imidazole-4-carboxamide (R04037, EC 3.5.4.19). Catalysed by phosphoribosyl-AMP cyclohydrolase / phosphoribosyl-ATP pyrophosphohydrolase: hisI.
4. 5-(5-Phospho-D-ribosylaminoformimino)-1-(5-phosphoribosyl)-imidazole-4-carboxamide <=> N-(5'-Phospho-D-1'-ribulosylformimino)-5-amino-1-(5''-phospho-D-ribosyl)-4-imidazolecarboxamide (R04640, EC 5.3.1.16). Catalysed by phosphoribosylformimino-5-aminoimidazole carboxamide ribotide isomerase: hisA (MHH_c01230).
5. N-(5'-Phospho-D-1'-ribulosylformimino)-5-amino-1-(5''-phospho-D-ribosyl)-4-imidazolecarboxamide => D-erythro-1-(Imidazol-4-yl)glycerol 3-phosphate. N-(5'-Phospho-D-1'-ribulosylformimino)-5-amino-1-(5''-phospho-D-ribosyl)-4-imidazolecarboxamide + L-Glutamine <=> D-erythro-1-(Imidazol-4-yl)glycerol 3-phosphate + 1-(5'-Phosphoribosyl)-5-amino-4-imidazolecarboxamide + L-Glutamate (R04558, EC 4.3.2.10). Catalysed by imidazole glycerol-phosphate synthase subunit HisF: hisF (MHH_c01220); imidazole glycerol-phosphate synthase subunit HisH: hisH (MHH_c01250).
6. D-erythro-1-(Imidazol-4-yl)glycerol 3-phosphate => 3-(Imidazol-4-yl)-2-oxopropyl phosphate. D-erythro-1-(Imidazol-4-yl)glycerol 3-phosphate <=> 3-(Imidazol-4-yl)-2-oxopropyl phosphate + H2O (R03457, EC 4.2.1.19). Catalysed by imidazoleglycerol-phosphate dehydratase / histidinol-phosphatase: hisB (MHH_c01280).
7. 3-(Imidazol-4-yl)-2-oxopropyl phosphate <=> L-Histidinol phosphate. L-Histidinol phosphate + 2-Oxoglutarate <=> 3-(Imidazol-4-yl)-2-oxopropyl phosphate + L-Glutamate (R03243, EC 2.6.1.9). Catalysed by histidinol-phosphate aminotransferase: hisC1 (MHH_c01290), hisC2 (MHH_c21920).
8. L-Histidinol phosphate => L-Histidinol. L-Histidinol phosphate + H2O <=> L-Histidinol + Orthophosphate (R03013, EC 3.1.3.15). Catalysed by imidazoleglycerol-phosphate dehydratase / histidinol-phosphatase: hisB.
9. L-Histidinol => L-Histidinal. L-Histidinol + NAD+ <=> L-Histidinal + NADH + H+ (R03012, EC 1.1.1.23). Catalysed by histidinol dehydrogenase: hisD (MHH_c09330).
10. L-Histidinal => L-Histidine. L-Histidinal + H2O + NAD+ <=> L-Histidine + NADH + H+ (R01163, EC 1.1.1.23). Catalysed by histidinol dehydrogenase: hisD.

## Modules complete in this genome
- Histidine biosynthesis, PRPP => histidine (M00026)
